One subsystem of Lactobacillus plantarum strain SF15C (Tjmoutinho/Lactobacillus), a genome-scale metabolic model of Lactiplantibacillus plantarum: 10 reactions and 8 genes.
The model file names no subsystems; reactions are grouped by the subsystem or pathway that their identifiers have in BiGG, VMH, KEGG or MetaCyc, so a group may be only a fragment of its pathway.

1. 2-amino-4-hydroxy-6-(D-erythro-1,2,3-trihydroxypropyl)-7,8-dihydropteridine glycolaldehyde-lyase, EC 4.1.2.25
   Dihydroneopterin <-> Glycolaldehyde + 6-hydroxymethyl dihydropterin  (cytosol)
   Genes: 1590_._595_._peg_._2233

2. ATP:2-amino-4-hydroxy-6-hydroxymethyl-7,8-dihydropteridine 6'-pyrophosphotransferase, EC 2.7.6.3
   ATP + 6-hydroxymethyl dihydropterin <-> AMP + H+ + 2-Amino-4-hydroxy-6-hydroxymethyl-7-8-dihydropteridinediphosphate  (cytosol)
   Genes: 1590_._595_._peg_._2234

3. 2-amino-4-hydroxy-6-hydroxymethyl-7,8-dihydropteridine-diphosphate:4-aminobenzoate 2-amino-4-hydroxydihydropteridine-6-methenyltransferase, EC 2.5.1.15
   ABEE + 2-Amino-4-hydroxy-6-hydroxymethyl-7-8-dihydropteridinediphosphate -> PPi + H+ + Dihydropteroate  (cytosol)
   Genes: 1590_._595_._peg_._2238 or 1590_._595_._peg_._797

4. 2-amino-4-hydroxy-6-hydroxymethyl-7,8-dihydropteridine:4-aminobenzoate 2-amino-4-hydroxydihydropteridine-6-methenyltransferase, EC 2.5.1.15
   ABEE + 6-hydroxymethyl dihydropterin <-> H2O + Dihydropteroate  (cytosol)
   Genes: 1590_._595_._peg_._2238 or 1590_._595_._peg_._797

5. 7,8-dihydropteroate:L-glutamate ligase (ADP-forming), EC 6.3.2.12, 6.3.2.17
   ATP + L-Glutamate + Dihydropteroate -> ADP + Phosphate + H+ + Dihydrofolate  (cytosol)
   Genes: (1590_._595_._peg_._1623 or 1590_._595_._peg_._2236) and (1590_._595_._peg_._1623 or 1590_._595_._peg_._2236)

6. GTP 8,9-hydrolase, EC 3.5.4.16
   H2O + GTP -> Formamidopyrimidine nucleoside triphosphate  (cytosol)
   Genes: 1590_._595_._peg_._2235 or 1590_._595_._peg_._255

7. formamidopyrimidine nucleoside triphosphate amidohydrolase, EC 3.5.4.16
   H2O + Formamidopyrimidine nucleoside triphosphate <-> Formate + H+ + 2,5-Diaminopyrimidine nucleoside triphosphate  (cytosol)
   Genes: 1590_._595_._peg_._2235 or 1590_._595_._peg_._255

8. 2,5-Diaminopyrimidine nucleoside triphosphate mutase, EC 3.5.4.16
   2,5-Diaminopyrimidine nucleoside triphosphate <-> 2,5-Diamino-6-(5'-triphosphoryl-3',4'-trihydroxy-2'-oxopentyl)- amino-4-oxopyrimidine  (cytosol)
   Genes: 1590_._595_._peg_._2235 or 1590_._595_._peg_._255

9. 2-Amino-4-hydroxy-6-(erythro-1,2,3-trihydroxypropyl) dihydropteridine triphosphate hydrolase, EC 3.5.4.16
   2,5-Diamino-6-(5'-triphosphoryl-3',4'-trihydroxy-2'-oxopentyl)- amino-4-oxopyrimidine -> H2O + 7,8-Dihydroneopterin 3'-triphosphate  (cytosol)
   Genes: 1590_._595_._peg_._2235 or 1590_._595_._peg_._255

10. Tetrahydrofolate:L-glutamate gamma-ligase (ADP-forming), EC 6.3.2.17
   ATP + L-Glutamate + Tetrahydrofolate -> ADP + Phosphate + H+ + THF-L-glutamate  (cytosol)
   Genes: (1590_._595_._peg_._1623 or 1590_._595_._peg_._2236) and (1590_._595_._peg_._1623 or 1590_._595_._peg_._2236)

Subsystem: Folate biosynthesis